reductive monocarboxylic acid cycle in Isoalcanivorax pacificus
Subsystem of Alcanivorax-pacificus (paromita98/RECONSTRUCTION-OF-GENOME-SCALE-METABOLIC-MODEL), a genome-scale metabolic model of Isoalcanivorax pacificus. It holds 3 reactions.

1. pyruvate ferredoxin oxidoreductase, EC 1.2.7.1, 1.2.7.2
   H+ + CO2 + Acetyl-CoA + 2 Reducedferredoxin ⇌ Pyruvate + CoA + 2 Oxidizedferredoxin  (cytosol)

2. PDH2, EC 1.2.7.1, 1.2.7.2
   2 H+ + Pyruvate + CoA + FMN → CO2 + Acetyl-CoA + FMNH2  (cytosol)

3. 2-oxobutanoate:ferredoxin 2-oxidoreductase (CoA-propionylating), EC 1.2.7.1, 1.2.7.2
   CoA + 2-Oxobutyrate + 2 Oxidizedferredoxin → H+ + CO2 + Propionyl-CoA + 2 Reducedferredoxin  (cytosol)